Propanoate metabolism - Sphingomonas sp. LK11
KEGG pathway splk00640
Organism: Sphingomonas sp. LK11 (Prokaryotes > Bacteria > Alphaproteobacteria > Sphingomonas)
Projected from a reference pathway through KEGG orthologs, so not all of it need apply to this organism.
Class: Metabolism > Carbohydrate metabolism

Propanoyl-CoA metabolism, propanoyl-CoA => succinyl-CoA (module M00741, partly present)
(1) Propanoyl-CoA => (S)-Methylmalonyl-CoA. ATP + Propanoyl-CoA + HCO3- <=> ADP + Orthophosphate + (S)-Methylmalonyl-CoA (R01859, EC 6.4.1.3). Catalysed by propionyl-CoA carboxylase beta subunit: AV944_17325.
(2) (S)-Methylmalonyl-CoA <=> (R)-Methylmalonyl-CoA. (R)-Methylmalonyl-CoA <=> (S)-Methylmalonyl-CoA (R02765, EC 5.1.99.1). Catalysed by methylmalonyl-CoA/ethylmalonyl-CoA epimerase: AV944_17320.
(3) (R)-Methylmalonyl-CoA <=> Succinyl-CoA (R00833, EC 5.4.99.2). Catalysed by methylmalonyl-CoA mutase: AV944_17310.

Further reactions
  Propenoyl-CoA <=> 3-Hydroxypropionyl-CoA. 3-Hydroxypropionyl-CoA <=> Propenoyl-CoA + H2O (R03045, EC 4.2.1.17). Catalysed by enoyl-CoA hydratase: AV944_16605.
  3-Oxopropanoate => Acetyl-CoA. 3-Oxopropanoate + CoA + NAD+ <=> Acetyl-CoA + CO2 + NADH + H+ (R00705, EC 1.2.1.18, 1.2.1.27). Catalysed by malonate-semialdehyde dehydrogenase (acetylating) / methylmalonate-semialdehyde dehydrogenase: AV944_16620.
  3-Oxopropanoate => Acetyl-CoA. 3-Oxopropanoate + CoA + NADP+ <=> Acetyl-CoA + CO2 + NADPH + H+ (R00706, EC 1.2.1.18). Catalysed by malonate-semialdehyde dehydrogenase (acetylating) / methylmalonate-semialdehyde dehydrogenase: AV944_16620.
  Propanoyl-CoA <=> Propionyladenylate. Propionyladenylate + CoA <=> AMP + Propanoyl-CoA (R00926, EC 6.2.1.1). Catalysed by acetyl-CoA synthetase: AV944_00810.
  Propionyladenylate <=> Propanoate. ATP + Propanoate <=> Diphosphate + Propionyladenylate (R01354, EC 6.2.1.1). Catalysed by acetyl-CoA synthetase: AV944_00810.
  Thiamin diphosphate + 2-Oxobutanoate => 2-(alpha-Hydroxypropyl)thiamine diphosphate. 2-Oxobutanoate + Thiamin diphosphate <=> 2-(alpha-Hydroxypropyl)thiamine diphosphate + CO2 (R10996, EC 1.2.4.4). Catalysed by 2-oxoisovalerate dehydrogenase E1 component subunit alpha: AV944_00685; 2-oxoisovalerate dehydrogenase E1 component subunit beta: AV944_00680.
  2-(alpha-Hydroxypropyl)thiamine diphosphate + Enzyme N6-(lipoyl)lysine <=> Enzyme N6-(S-propyldihydrolipoyl)lysine + Thiamin diphosphate (R10997, EC 1.2.4.4). Catalysed by 2-oxoisovalerate dehydrogenase E1 component subunit alpha: AV944_00685; 2-oxoisovalerate dehydrogenase E1 component subunit beta: AV944_00680.
  Enzyme N6-(S-propyldihydrolipoyl)lysine => Enzyme N6-(dihydrolipoyl)lysine + Propanoyl-CoA. Propanoyl-CoA + Enzyme N6-(dihydrolipoyl)lysine <=> CoA + Enzyme N6-(S-propyldihydrolipoyl)lysine (R10998, EC 2.3.1.168). Catalysed by 2-oxoisovalerate dehydrogenase E2 component (dihydrolipoyl transacylase): AV944_00675.
  Enzyme N6-(dihydrolipoyl)lysine => Enzyme N6-(lipoyl)lysine. Enzyme N6-(dihydrolipoyl)lysine + NAD+ <=> Enzyme N6-(lipoyl)lysine + NADH + H+ (R07618, EC 1.8.1.4). Catalysed by dihydrolipoyl dehydrogenase: AV944_14555, AV944_16195.
  Acetyl-CoA => Malonyl-CoA. ATP + Acetyl-CoA + HCO3- <=> ADP + Orthophosphate + Malonyl-CoA (R00742, EC 6.4.1.2). Catalysed by acetyl-CoA carboxylase, biotin carboxylase subunit: AV944_07465; acetyl-CoA carboxylase carboxyl transferase subunit alpha: AV944_11770; acetyl-CoA carboxylase carboxyl transferase subunit beta: AV944_10925; acetyl-CoA carboxylase biotin carboxyl carrier protein: AV944_07470.
  (S)-Methylmalonate semialdehyde => Propanoyl-CoA. (S)-Methylmalonate semialdehyde + CoA + NAD+ <=> Propanoyl-CoA + CO2 + NADH + H+ (R00935, EC 1.2.1.27). Catalysed by malonate-semialdehyde dehydrogenase (acetylating) / methylmalonate-semialdehyde dehydrogenase: AV944_16620.
  Succinate <=> Succinyl-CoA. ATP + Succinate + CoA <=> ADP + Orthophosphate + Succinyl-CoA (R00405, EC 6.2.1.5). Catalysed by succinyl-CoA synthetase alpha subunit: AV944_16210; succinyl-CoA synthetase beta subunit: sucC (AV944_02075).
